Lipids in an organism or community that the file does not name
Subsystem of SRR9205690.asm1 (Gibbons-Lab/2021_microbiome_course_data), a genome-scale metabolic model of an organism or community that the file does not name. It holds 5 reactions and 6 genes.
The model file names no subsystems; reactions are grouped by the subsystem or pathway that their identifiers have in BiGG, VMH, KEGG or MetaCyc, so a group may be only a fragment of its pathway.

reaction | equation | compartment | EC | gene rule | PMID
ACACT5r_1: Acetyl CoA C acyltransferase  decanoyl CoA | Acetyl-CoA + Decanoyl CoA <-> 3-Oxododecanoyl-CoA + CoA | cytosol | 2.3.1.16 | - | -
ACOAD20: Acyl CoA dehydrogenase  2 methylbutnoyl CoA | 2 2-Methylbutanoyl-CoA + O2 -> 2 Trans-2-Methylbut-2-enoyl-CoA + 2 H2O | cytosol | 1.3.99.2 | k141_53_154 | -
ACOAD4_1: Acyl CoA dehydrogenase  decanoyl CoA | Decanoyl CoA + NAD+ <-> Trans-Dec-2-enoyl-CoA + H+ + NADH | cytosol | 1.3.99.3 | k141_53_154 | -
ACOAD7: Acyl-CoA dehydrogenase (hexadecanoyl-CoA) | NAD+ + Palmitoyl-CoA (n-C16:0CoA) <-> H+ + Trans-Hexadec-2-enoyl-CoA + NADH | cytosol | - | k141_53_154 | -
KAS2: B-ketoacyl synthetase (n-C14:0) | Acetyl-CoA + 17 H+ + 6 Malonyl CoA + 12 NADPH -> 6 CO2 + 7 CoA + 5 H2O + 12 NADP+ + Tetradecanoate (n-C14:0) | cytosol | 2.3.1.41 | (k141_14_8 and k141_48_57 and k141_51_2 and k141_62_498) or (k141_14_8 and k141_48_57 and k141_51_2 and k141_62_498 and k141_72_165) | -